One subsystem of AGORA2 Escherichia coli 88 1042, a genome-scale metabolic model of Escherichia coli 88 1042, version 2.01: 18 reactions and 25 genes.

reaction | equation | compartment | EC | gene rule | PMID
5-Hydroxy-L-Tryptophan Decarboxy-Lyase | 5-hydroxy-L-tryptophan + H+ → CO2 + Serotonin | cytosol | 4.1.1.28 | WP_001005582.1 or EC881042_RS01705 | -
5-Hydroxykynurenamine Decarboxy-Lyase | 5-hydroxykynurenine + H+ → 5-Hydroxykynurenamine + CO2 | cytosol | 4.1.1.28 | EC881042_RS01705 or WP_001005582.1 | -
Acetyl Coenzyme A C-Acetyltransferase | 2 Acetyl-CoA ⇌ Acetoacetyl-CoA + CoA | cytosol | 2.3.1.9 | (EC881042_RS09945 or EC881042_RS02270) or (EC881042_RS09945 or WP_000656027.1 or EC881042_RS02270 or EC881042_RS07435) | -
anthranilate synthase | chorismate + L-glutamine → anthranilate + L-glutamate + H+ + Pyruvate | cytosol | 4.1.3.27 | 1005398.3.1859_2_5.peg or 1005398.3.1860_1.peg | -
anthranilate phosphoribosyltransferase | anthranilate + 5-Phospho-alpha-D-ribose 1-diphosphate → Diphosphate + N-(5-Phospho-D-ribosyl)anthranilate | cytosol | 2.4.2.18 | 1005398.3.1859_2_5.peg | -
phosphoribosylanthranilate isomerase | N-(5-Phospho-D-ribosyl)anthranilate ⇌ 1-(2-Carboxyphenylamino)-1-deoxy-D-ribulose 5-phosphate | cytosol | 5.3.1.24 | 1005398.3.1858_9_6.peg | -
indole-3-glycerol-phosphate synthase | 1-(2-Carboxyphenylamino)-1-deoxy-D-ribulose 5-phosphate + H+ → C-(3-Indolyl)-glycerol 3-phosphate + CO2 + H2O | cytosol | 4.1.1.48 | 1005398.3.1858_9_6.peg | -
tryptophan synthase (indoleglycerol phosphate) | C-(3-Indolyl)-glycerol 3-phosphate + L-serine → Glyceraldehyde 3-phosphate + H2O + L-tryptophan | cytosol | 4.2.1.20 | 1005398.3.1856_10.peg or 1005398.3.1857_11.peg | -
(1S,2R)-1-C-(indol-3-yl)glycerol 3-phosphate | C-(3-Indolyl)-glycerol 3-phosphate ⇌ Glyceraldehyde 3-phosphate + Indole | cytosol | 4.2.1.20 | (EC881042_RS15755 and EC881042_RS15760) or EC881042_RS22070 | -
tryptophan synthase (indole) | Indole + L-serine → H2O + L-tryptophan | cytosol | 4.2.1.122, 4.2.1.20 | (EC881042_RS15760 and EC881042_RS15755) or EC881042_RS22070 | -
L-Tryptophan Decarboxy-Lyase | H+ + L-tryptophan → CO2 + Tryptamine | cytosol | 4.1.1.28 | EC881042_RS01705 or WP_001005582.1 | -
Tryptophan 2-monooxygenase | O2 + L-tryptophan → CO2 + H2O + Indole-3-acetamide | cytosol | 1.13.12.3 | - | -
Tryptophanase (L-tryptophan) irreversible | H2O + L-tryptophan → Indole + Ammonium + Pyruvate | cytosol | - | - | -
anthranilate synthase 2 | chorismate + Ammonium → anthranilate + H2O + H+ + Pyruvate | cytosol | 4.1.3.27 | (EC881042_RS15745 and EC881042_RS15740) or (WP_000052201.1 or EC881042_RS22255) | -
5-(2-Formylethyl)-4,6-dihydroxypicolinate: NADP+ Oxidoreductase | 5-(beta-Formylethyl)-4,6-dihydroxypicolinate + H2O + NADP+ ⇌ 5-(beta-Carboxyethyl)-4,6-dihydroxypicolinate + 2 H+ + NADPH | cytosol | - | EC881042_RS04675 or WP_000799956.1 | -
5-(2-Formylethyl)-4,6-dihydroxypicolinate: NAD+ Oxidoreductase | 5-(beta-Formylethyl)-4,6-dihydroxypicolinate + H2O + NAD+ ⇌ 5-(beta-Carboxyethyl)-4,6-dihydroxypicolinate + 2 H+ + NADH | cytosol | - | EC881042_RS04675 or WP_000799956.1 | -
Catalase | 2 3-hydroxyanthranilate + 4 O2 → Cinnavalininate + 2 Hydrogen peroxide + 4 H+ + 2 superoxide | cytosol | 1.11.1.6 | WP_000488340.1 or EC881042_RS01765 or EC881042_RS18095 or EC881042_RS13310 | -
Picolinic Acid Decarboxylase | cis,cis-2-amino-3-(3-oxoprop-1-enyl)but-2-enedioate + H+ → 2-aminomuconate 6-semialdehyde(1-) + CO2 | cytosol | 4.1.1.45 | WP_001301499.1 | -

Subsystem: Tryptophan metabolism